AGORA2 Acinetobacter radioresistens SH164: Arginine and proline metabolism
Organism: Acinetobacter radioresistens SH164
32 reactions and 56 genes.

1. cis-4-Hydroxy-D-proline:oxygen oxidoreductase (deaminating) (4HPROOX), EC 1.4.3.3
   cis-4-Hydroxy-D-proline + O2 => 1-Pyrroline-4-hydroxy-2-carboxylate + Hydrogen peroxide + H+  (cytosol)
   Genes: WP_005018939.1
   MetaNetX MNXR5468

2. 1-Pyrroline-4-hydroxy-2-carboxylate aminohydrolase (decyclizing) (1P4H2CBXLAH), EC 3.5.4.22
   1-Pyrroline-4-hydroxy-2-carboxylate + H2O + H+ <=> 2,5-Dioxopentanoate + Ammonium  (cytosol)
   Genes: HMPREF0018_RS09655
   MetaNetX MNXR93752

3. 5-deoxyadenosine nuclosidase (5DOAN)
   5-Deoxyadenosine + H2O => 5-deoxyribose + Adenine  (cytosol)

4. acetylglutamate kinase (ACGK), EC 2.7.2.8
   N-acetyl-L-glutamate(2-) + ATP => N-acetyl-L-gamma-glutamyl phosphate(3-) + ADP  (cytosol)
   Genes: 575589.3.2836_19_1.peg
   MetaNetX MNXR382

5. N-acetylornithine carbamoyltransferase (ACOCT), EC 2.1.3.9
   N(2)-acetyl-L-ornithine + Carbamoyl phosphate => N-Acetyl-L-citrulline + phosphate  (cytosol)
   Genes: WP_005019907.1 or HMPREF0018_RS08740
   MetaNetX MNXR8742

6. acetylornithine transaminase (ACOTA), EC 2.6.1.11
   N(2)-acetyl-L-ornithine + 2-Oxoglutarate <=> 2-acetamido-5-oxopentanoate + L-glutamate  (cytosol)
   Genes: 575589.3.124_7.peg
   MetaNetX MNXR30610

7. glutamate 5-kinase (GLU5K), EC 2.7.2.11
   ATP + L-glutamate => ADP + L-Glutamate 5-phosphate  (cytosol)
   Genes: 575589.3.1773.peg
   MetaNetX MNXR32778

8. L-ornithine:2-oxoglutarate aminotransferase (ORNAT)
   2-Oxoglutarate + Ornithine <=> 3,4-Dihydro-2H-Pyrrole-2-carboxylate + L-glutamate + H2O + H+  (cytosol)
   Genes: WP_005404480.1

9. L-Arginine:glycine amidinotransferase (ARGAMDTR)
   4-Aminobutanoate + L-arginine <=> 4-Guanidinobutanoate + Ornithine  (cytosol)
   Genes: WP_005019946.1 or HMPREF0018_RS08850

10. N5-(L-1-carboxyethyl)-L-ornithine:NADP+ oxidoreductase (CEORNOR)
   H2O + N5-(L-1-Carboxyethyl)-L-ornithine + NADP+ <=> H+ + NADPH + Ornithine + Pyruvate  (cytosol)
   Genes: HMPREF0018_RS03240

11. L-Ornithine:2-oxo-acid aminotransferase (ORNOAAT)
   2-Oxocarboxylate + Ornithine <=> L-Glutamate 5-semialdehyde + H+ + L-2-Amino acid  (cytosol)
   Genes: WP_005404480.1

12. ornithine transaminase (ORNTA), EC 2.6.1.13
   2-Oxoglutarate + Ornithine => L-Glutamate 5-semialdehyde + L-glutamate  (cytosol)
   Genes: WP_005404480.1
   MetaNetX MNXR32050

13. Arginine racemase (ARGR)
   L-arginine <=> D-arginine  (cytosol)
   Genes: HMPREF0018_RS04885 or HMPREF0018_RS10020

14. Arginine succinyltransferase (AST), EC 2.3.1.109
   L-arginine + Succinyl-CoA => CoA + H+ + N2-Succinyl-L-arginine  (cytosol)
   Genes: HMPREF0018_RS06715 or WP_005019207.1
   MetaNetX MNXR879

15. Succinylarginine dihydrolase (SADH), EC 2.6.1.69
   2 H2O + 2 H+ + N2-Succinyl-L-arginine => CO2 + 2 Ammonium + N2-Succinyl-L-ornithine  (cytosol)
   Genes: HMPREF0018_RS06725 or WP_005019210.1
   MetaNetX MNXR84149

16. Succinylornithine transaminase (SOTA), EC 2.6.1.81
   2-Oxoglutarate + N2-Succinyl-L-ornithine => L-glutamate + N2-Succinyl-L-glutamate 5-semialdehyde  (cytosol)
   Genes: HMPREF0018_RS06710
   MetaNetX MNXR32423

17. Succinylglutamic semialdehyde dehydrogenase (SGSAD), EC 1.2.1.71
   H2O + NAD+ + N2-Succinyl-L-glutamate 5-semialdehyde => 2 H+ + NADH + N2-Succinyl-L-glutamate  (cytosol)
   Genes: HMPREF0018_RS06720
   MetaNetX MNXR4831

18. Succinylglutamate desuccinylase (SGDS), EC 3.5.1.96
   H2O + N2-Succinyl-L-glutamate => L-glutamate + Succinate  (cytosol)
   Genes: (HMPREF0018_RS06730 or WP_005019212.1) or (WP_005019212.1 or HMPREF0018_RS06730)
   MetaNetX MNXR32394

19. Creatinine iminohydrolase (CRTNIH)
   creatinine + H2O + H+ <=> N-Methylhydantoin + Ammonium  (cytosol)
   Genes: WP_005018269.1 or HMPREF0018_RS13070 or HMPREF0018_RS12025

20. L-Erythro-4-Hydroxyglutamate:2-Oxoglutarate Aminotransferase (EHGLAT), EC 2.6.1.1
   2-Oxoglutarate + erythro-4-hydroxy-L-glutamate(1-) => 4-hydroxy-2-oxoglutarate(2-) + L-glutamate  (cytosol)
   Genes: HMPREF0018_RS08570 or WP_005019381.1 or HMPREF0018_RS00730 or HMPREF0018_RS13220 or HMPREF0018_RS07230 or HMPREF0018_RS12990 or HMPREF0018_RS03670 or HMPREF0018_RS14710
   MetaNetX MNXR33771

21. gamma-glutamyl-gamma aminobutyric acid dehydrogenase (GGGABADr), EC 1.2.1.-
   gamma-glutamyl-gamma-butyraldehyde + H2O + NADP+ <=> gamma-glutamyl-gamma aminobutyric acid + 2 H+ + NADPH  (cytosol)
   Genes: HMPREF0018_RS10665 or WP_005016718.1
   MetaNetX MNXR2598

22. Gamma-glutamyl-gamma aminobutyric acid dehydrogenase, NAD (GGGABARr), EC 1.2.1.-
   gamma-glutamyl-gamma-butyraldehyde + H2O + NAD+ <=> gamma-glutamyl-gamma aminobutyric acid + 2 H+ + NADH  (cytosol)
   Genes: HMPREF0018_RS10665 or WP_005016718.1
   MetaNetX MNXR85589

23. S-Adenosyl-L-methionine:[myelin-basic-protein]-arginine N-omega methyltransferase (MBPAOMT)
   S-Adenosyl-L-methionine + [Myeline basic protein] L-arginine <=> S-Adenosyl-L-homocysteine + H+ + [Myeline basic protein] N(omega)-methyl-L-arginine  (cytosol)
   Genes: WP_005019043.1

24. methylthioadenosine nucleosidase (MTAN), EC 3.2.2.16
   5-Methylthioadenosine + H2O => 5-Methylthio-D-ribose + Adenine  (cytosol)
   Genes: HMPREF0018_RS13625 and HMPREF0018_RS13625
   MetaNetX MNXR3638

25. L-ProlineNADP+ 5-oxidoreductase (P5CRyr), EC 1.5.1.2
   NADP+ + L-proline <=> 1-Pyrroline-5-carboxylate + 2 H+ + NADPH  (cytosol)
   Genes: WP_005016152.1 or HMPREF0018_RS11530
   MetaNetX MNXR7299

26. L-ProlineNAD+ 5-Oxidoreductase (PRO1x), EC 1.5.1.2, 1.5.99.8
   NAD+ + L-proline => 1-Pyrroline-5-carboxylate + 2 H+ + NADH  (cytosol)
   Genes: HMPREF0018_RS11530 or WP_005016152.1
   Rhea 14108; KEGG R01248; MetaNetX MNXR102303

27. Proline Dehydrogenase (PROD2), EC 1.5.-.-, 1.5.99.8
   FAD + L-proline => 1-Pyrroline-5-carboxylate + FADH2 + H+  (cytosol)
   Genes: HMPREF0018_RS00695
   KEGG R10507; MetaNetX MNXR103187

28. Proline dehydrogenase (trans-4-Hydroxy-L-proline) (PROD3), EC 1.5.99.8
   trans-4-hydroxy-L-proline + FAD <=> L-1-Pyrroline-3-hydroxy-5-carboxylate + FADH2 + H+  (cytosol)
   Genes: HMPREF0018_RS00695
   MetaNetX MNXR85051

29. Spermidine:putrescine 4-aminobutyltransferase (PSCNABT)
   Putrescine + Spermidine <=> trimethylenediaminium + Homospermidine  (cytosol)
   Genes: WP_005018004.1

30. Urea:carbon-dioxide ligase (ADP-forming), irreversible (UCO2Li)
   ATP + Bicarbonate + Urea => ADP + Allophanate + H+ + phosphate  (cytosol)
   Genes: WP_005015288.1 or WP_005015285.1 or HMPREF0018_RS03305 or WP_005404253.1

31. allophanate hydrolase (ALPHNH), EC 3.5.1.54
   Allophanate + H2O + 3 H+ => 2 CO2 + 2 Ammonium  (cytosol)
   Genes: HMPREF0018_RS03285 or WP_005015269.1
   MetaNetX MNXR81667

32. urease (UREA), EC 3.5.1.5
   H2O + 2 H+ + Urea => CO2 + 2 Ammonium  (cytosol)
   Genes: (HMPREF0018_RS08025 and HMPREF0018_RS08035 and HMPREF0018_RS08030) or ((HMPREF0018_RS08055 or ureG) and (HMPREF0018_RS08020 or WP_005404448.1) and (WP_005404452.1 or HMPREF0018_RS08045) and HMPREF0018_RS08050)
   MetaNetX MNXR84402

Genes: HMPREF0018_RS09655, WP_005018939.1, 575589.3.2836_19_1.peg, WP_005019907.1, HMPREF0018_RS08740, 575589.3.124_7.peg, HMPREF0018_RS03285, WP_005015269.1, WP_005019946.1, HMPREF0018_RS08850, HMPREF0018_RS04885, HMPREF0018_RS10020, HMPREF0018_RS06715, WP_005019207.1, HMPREF0018_RS03240, WP_005018269.1, HMPREF0018_RS13070, HMPREF0018_RS12025, HMPREF0018_RS08570, WP_005019381.1, HMPREF0018_RS00730, HMPREF0018_RS13220, HMPREF0018_RS07230, HMPREF0018_RS12990, HMPREF0018_RS03670, HMPREF0018_RS14710, HMPREF0018_RS10665, WP_005016718.1, 575589.3.1773.peg, WP_005019043.1, HMPREF0018_RS13625, WP_005404480.1, WP_005016152.1, HMPREF0018_RS11530, HMPREF0018_RS00695, WP_005018004.1, HMPREF0018_RS06725, WP_005019210.1, HMPREF0018_RS06730, WP_005019212.1, HMPREF0018_RS06720, HMPREF0018_RS06710, WP_005015288.1, WP_005015285.1, HMPREF0018_RS03305, WP_005404253.1, HMPREF0018_RS08025, HMPREF0018_RS08035, HMPREF0018_RS08030, HMPREF0018_RS08055, ureG, HMPREF0018_RS08020, WP_005404448.1, WP_005404452.1, HMPREF0018_RS08045, HMPREF0018_RS08050